One subsystem of Model Exported from COBRA Toolbox (emilpaulitz/PCM), a genome-scale metabolic model of Arabidopsis thaliana: 10 reactions and 11 genes.

- Diphosphate, Pyrophosphate + 1-(5-Phospho-D-ribosyl)-ATP ⇌ Adenosine 5-triphosphate + 6 H+, proton + 5-Phosphoribosyl 1-pyrophosphate in the chloroplast. 1-(5-phospho-D-ribosyl)-ATP:diphosphate phospho-alpha-D-ribosyl-transferase (EC 2.4.2.17), encoded by IHE45_19G049200. Rhea 18473, 18474; KEGG R01071; MetaNetX MNXR153057.
- NAD+ + L-histidinol ⇌ NADH + H+, proton + L-histidinal in the chloroplast. L-histidinol:NAD+ oxidoreductase (EC 1.1.1.23), encoded by lcl_JAFBII010000008.1_prot_KAH7673784.1_491 or lcl_JAFBII010000008.1_prot_KAH7673785.1_492 or lcl_JAFBII010000008.1_prot_KAH7673794.1_501 or lcl_JAFBII010000008.1_prot_KAH7673795.1_503 or lcl_JAFBII010000008.1_prot_KAH7673796.1_504 or lcl_JAFBII010000008.1_prot_KAH7673797.1_502. Rhea 33799, 33800; KEGG R03012; MetaNetX MNXR147964.
- alpha-Ketoglutarate, 2-Oxoglutarate + H+, proton + L-Histidinol phosphate ⇌ Glutamate + 3-(Imidazol-4-yl)-2-oxopropyl phosphate in the chloroplast. 5-Amino-2-oxopentanoate:2-oxoglutarate aminotransferase (EC 2.6.1.9), encoded by IHE45_06G006600. Rhea 23744, 23745; KEGG R03243; MetaNetX MNXR95852.
- H2O, water + NAD+ + L-histidinal → NADH + H+, proton + L-Histidine in the chloroplast. L-histidinal:NAD+ oxidoreductase (EC 1.1.1.23), encoded by lcl_JAFBII010000008.1_prot_KAH7673784.1_491 or lcl_JAFBII010000008.1_prot_KAH7673785.1_492 or lcl_JAFBII010000008.1_prot_KAH7673794.1_501 or lcl_JAFBII010000008.1_prot_KAH7673795.1_503 or lcl_JAFBII010000008.1_prot_KAH7673796.1_504 or lcl_JAFBII010000008.1_prot_KAH7673797.1_502. Rhea 33803, 33804; KEGG R01163; MetaNetX MNXR147168.
- H2O, water + L-Histidinol phosphate → Orthophosphate + 2 H+, proton + L-histidinol in the chloroplast. L-histidinol-phosphate phosphohydrolase (EC 3.1.3.15), no gene assigned. Rhea 14465, 14466; KEGG R03013; MetaNetX MNXR100642.
- D-erythro-1-(Imidazol-4-yl)glycerol 3-phosphate → H2O, water + 3-(Imidazol-4-yl)-2-oxopropyl phosphate in the chloroplast. D-erythro-1-(Imidazol-4-yl)glycerol 3-phosphate hydro-lyase (EC 4.2.1.19), encoded by IHE45_08G024300 or lcl_JAFBII010000008.1_prot_KAH7673698.1_406 or lcl_JAFBII010000008.1_prot_KAH7673699.1_405. Rhea 11040, 11041; KEGG R03457; MetaNetX MNXR100813.
- H2O, water + 1-(5-Phospho-D-ribosyl)-ATP → Diphosphate, Pyrophosphate + 3 H+, proton + Phosphoribosyl-AMP in the chloroplast. Phosphoribosyl-ATP pyrophosphohydrolase (EC 3.6.1.31), no gene assigned. Rhea 22828, 22829; KEGG R04035; MetaNetX MNXR146121.
- H2O, water + Phosphoribosyl-AMP → 5-(5-Phospho-D-ribosylaminoformimino)-1-(5-phosphoribosyl)-imidazole-4-carboxamide in the chloroplast. 1-(5-phospho-D-ribosyl)-AMP 1,6-hydrolase (EC 3.5.4.19), no gene assigned. Rhea 20049, 20050; KEGG R04037; MetaNetX MNXR146119.
- 5-(5-Phospho-D-ribosylaminoformimino)-1-(5-phosphoribosyl)-imidazole-4-carboxamide → N-(5'-Phospho-D-1'-ribulosylformimino)-5-amino-1-(5''-phospho-D-ribosyl)-4-imidazolecarboxamide in the chloroplast. N-(5'-phospho-D-ribosylformimino)-5-amino-1- (5''-phospho-D-ribosyl)-4-imidazolecarboxamide ketol-isomerase; (EC 5.3.1.16), no gene assigned. Rhea 15469, 15470; KEGG R04640; MetaNetX MNXR103169.
- Glutamine + N-(5'-Phospho-D-1'-ribulosylformimino)-5-amino-1-(5''-phospho-D-ribosyl)-4-imidazolecarboxamide → Glutamate + 3 H+, proton + D-erythro-1-(Imidazol-4-yl)glycerol 3-phosphate + 5-amino-1-(5-phospho-D-ribosyl)imidazole-4-carboxamide in the chloroplast. 5-[(5-phospho-1-deoxy-D-ribulos-1-ylamino)methylideneamino]-1-(5-phospho-beta-D-ribosyl)imidazole-4-carboxamide D-erythro-1-(imidazol-4-yl)glycerol 3-phosphate-lyase (L-glutamine-hydrolysing; 5-amino-1-(5-phospho-beta-D-ribosyl)imidazole-4-carboxamide-forming) (EC 4.3.2.10), no gene assigned. Rhea 24793, 24794; KEGG R04558; MetaNetX MNXR188249.

Subsystem: MetaCyc:L-histidine biosynthesis